One subsystem of PlantSEED_Cre_mdl_imported_SEED_model (Fxe/biomodels), a genome-scale metabolic model of Chlamydomonas reinhardtii: 11 reactions and 8 genes.
The model file names no subsystems; reactions are grouped by the subsystem or pathway that their identifiers have in BiGG, VMH, KEGG or MetaCyc, so a group may be only a fragment of its pathway.

1. ATP thiamine diphosphotransferase, EC 2.7.6.2
   ATP + Thiamin → H+ + AMP + TPP  (cytosol_0)
   Genes: Cre01.g040050.t1.1_CDS or Cre01.g040050.t1.1

2. ATP thiamine diphosphate phosphotransferase, EC 2.7.4.15, 2.7.6.2
   TPP + ATP ⇌ Thiamin triphosphate + ADP  (cytosol_0)
   Genes: unknown gene

3. Thiamin-triphosphate phosphohydrolase, EC 3.6.1.28
   Thiamin triphosphate + H2O → TPP + Phosphate + H+  (cytosol_0)
   Genes: unknown gene

4. thiamin monophosphate phosphohydrolase, EC 3.1.3.-, 3.1.3.100, 3.1.3.2
   Thiamin + Phosphate ⇌ Thiamine phosphate + H2O  (cytosol_0)
   Genes: unknown gene

5. thiamin monophosphate phosphohydrolase d0, EC 3.1.3.-, 3.1.3.100, 3.1.3.2
   Thiamin + Phosphate ⇌ H2O + Thiamine phosphate  (stroma_0)
   Genes: unknown gene

6. ATP:4-amino-5-hydroxymethyl-2-methylpyrimidine 5-phosphotransferase, EC 2.7.1.49
   ATP + Toxopyrimidine → H+ + ADP + 4-Amino-5-phosphomethyl-2-methylpyrimidine  (stroma_0)
   Genes: unknown gene

7. ATP:4-amino-2-methyl-5-phosphomethylpyrimidine phosphotransferase, EC 2.7.4.7
   ATP + H+ + 4-Amino-5-phosphomethyl-2-methylpyrimidine ⇌ ADP + 4-Amino-2-methyl-5-diphosphomethylpyrimidine  (stroma_0)
   Genes: unknown gene

8. 2 methyl 4 amino 5 hydroxymethylpyrimidine diphosphate 4 methyl 5 2 phosphoethyl thiazole 2 methyl 4 aminopyridine 5 methenyltransferase d0, EC 2.5.1.3
   4-Methyl-5--2-phosphoethyl-thiazole + 4-Amino-2-methyl-5-diphosphomethylpyrimidine → Thiamine phosphate + PPi  (stroma_0)
   Genes: unknown gene

9. thiC gene name d0, EC 4.1.99.17
   S-Adenosyl-L-methionine + AIR ⇌ 2 H+ + 5'-Deoxyadenosine + 4-Amino-5-phosphomethyl-2-methylpyrimidine + L-Methionine + Formate + CO  (stroma_0)
   Genes: Cre05.g240850.t1.2 or Cre05.g240850.t1.2_CDS

10. ATP:4-methyl-5-(2-hydroxyethyl)-thiazole 2-phosphotransferase, EC 2.7.1.50
   4-Methyl-5--2-hydroxyethyl-thiazole + ATP → ADP + H+ + 4-Methyl-5--2-phosphoethyl-thiazole  (cytosol_0)
   Genes: Cre06.g255350.t1.2_CDS or Cre06.g255350.t1.2

11. 1-Deoxy-D-xylulose-5-phosphate pyruvate-lyase (carboxylating), EC 2.2.1.7
   H+ + Glyceraldehyde3-phosphate + Pyruvate → 1-deoxy-D-xylulose5-phosphate + CO2  (stroma_0)
   Genes: Cre07.g356350.t1.1_CDS or Cre07.g356350.t1.1

Subsystem: Thiamine metabolism